EMBL GEMs Neisseria mucosa C102: Glycolysis / Gluconeogenesis
Organism: Neisseria mucosa C102
22 reactions and 27 genes.
The model file names no subsystems; reactions are grouped by the subsystem or pathway that their identifiers have in BiGG, VMH, KEGG or MetaCyc, so a group may be only a fragment of its pathway.

1. Alcohol dehydrogenase (ethanol, NADP) (ALCD2y), EC 1.1.1.1, 1.1.1.184, 1.1.1.2
   Ethanol + NADP+ <=> Acetaldehyde + H+ + NADPH  (cytosol)
   Genes: WP_003745786.1

2. Enolase (ENO), EC 4.2.1.11
   D-Glycerate 2-phosphate <=> H2O + Phosphoenolpyruvate  (cytosol)
   Genes: WP_003746198.1

3. Pyruvate kinase (PYK), EC 2.7.1.40
   ADP + H+ + Phosphoenolpyruvate => ATP + Pyruvate  (cytosol)
   Genes: WP_003748072.1 or WP_003749226.1

4. Pyruvate dehydrogenase (PDH), EC 2.3.1.12
   CoA + NAD+ + Pyruvate => Acetyl-CoA + CO2 + NADH  (cytosol)
   Genes: (WP_003745605.1 and WP_003746869.1 and WP_003746871.1) or (WP_003746869.1 and WP_003746871.1 and WP_003746873.1)

5. Phosphoenolpyruvate synthase (PPS), EC 2.7.9.2
   ATP + H2O + Pyruvate => AMP + 2 H+ + Phosphoenolpyruvate + Phosphate  (cytosol)
   Genes: WP_003747437.1

6. Fructose-bisphosphate aldolase (FBA), EC 4.1.2.13
   D-Fructose 1,6-bisphosphate <=> Dihydroxyacetone phosphate + Glyceraldehyde 3-phosphate  (cytosol)
   Genes: WP_003748401.1

7. Triose-phosphate isomerase (TPI), EC 5.3.1.1
   Dihydroxyacetone phosphate <=> Glyceraldehyde 3-phosphate  (cytosol)
   Genes: WP_003748082.1

8. Glyceraldehyde-3-phosphate dehydrogenase (GAPD), EC 1.2.1.59
   Glyceraldehyde 3-phosphate + NAD+ + Phosphate <=> 3-Phospho-D-glyceroyl phosphate + H+ + NADH  (cytosol)
   Genes: WP_003747744.1 or WP_003748138.1

9. Glyceraldehyde-3-phosphate dehydrogenase (NAD(P)+) (phosphorylating) (GAPDi_nadp), EC 1.2.1.59
   3-Phospho-D-glyceroyl phosphate + H+ + NADPH => Glyceraldehyde 3-phosphate + NADP+ + Phosphate  (cytosol)
   Genes: WP_003748138.1

10. Phosphoglycerate kinase (PGK), EC 2.7.2.3
   3-Phospho-D-glycerate + ATP <=> 3-Phospho-D-glyceroyl phosphate + ADP  (cytosol)
   Genes: WP_036493913.1

11. Fructose-bisphosphatase (FBP), EC 3.1.3.11
   D-Fructose 1,6-bisphosphate + H2O => D-Fructose 6-phosphate + Phosphate  (cytosol)
   Genes: WP_003747109.1 or WP_003748211.1

12. Glucose-6-phosphate isomerase (PGI), EC 5.3.1.9
   D-Glucose 6-phosphate <=> D-Fructose 6-phosphate  (cytosol)
   Genes: WP_003745746.1 or WP_003748348.1

13. Glucose-1-phosphatase (G1PPpp), EC 3.1.3.10
   D-Glucose 1-phosphate + H2O => D-Glucose + Phosphate  (periplasm)
   Genes: WP_003746068.1

14. Phosphoglycerate mutase (PGM), EC 5.4.2.12
   D-Glycerate 2-phosphate <=> 3-Phospho-D-glycerate  (cytosol)
   Genes: WP_003748251.1 or WP_003748363.1

15. Glucose-1-phosphatase (G1PP), EC 3.1.3.10
   D-Glucose 1-phosphate + H2O => D-Glucose + Phosphate  (cytosol)
   Genes: WP_003746068.1

16. Hexokinase (D-glucose:ATP) (HEX1), EC 2.7.1.2
   ATP + D-Glucose => ADP + D-Glucose 6-phosphate + H+  (cytosol)
   Genes: WP_003745741.1

17. 1,4-alpha-glucan branching enzyme (glycogen -> bglycogen) (GLBRAN2), EC 2.4.1.18
   Glycogen => Branching glycogen  (cytosol)
   Genes: WP_003746010.1

18. Glycogen phosphorylase (GLCP2), EC 2.4.1.1
   Branching glycogen + Phosphate => D-Glucose 1-phosphate  (cytosol)
   Genes: WP_003746014.1

19. Glucose-1-phosphate adenylyltransferase (GLGC), EC 2.7.7.27
   ATP + D-Glucose 1-phosphate + H+ => ADPglucose + Diphosphate  (cytosol)
   Genes: WP_003747291.1

20. Glycogen synthase (ADPGlc) (GLCS1), EC 2.4.1.21
   ADPglucose => ADP + Glycogen + H+  (cytosol)
   Genes: WP_003745861.1

21. Glycogen phosphorylase (GLCP)
   Glycogen + Phosphate => D-Glucose 1-phosphate  (cytosol)
   Genes: WP_003746014.1

22. Glycogen debranching enzyme (bglycogen -> glycogen) (GLDBRAN2), EC 2.4.1.18
   Branching glycogen => Glycogen  (cytosol)
   Genes: WP_003746012.1

Genes: WP_003745786.1, WP_003746198.1, WP_003748401.1, WP_003747109.1, WP_003748211.1, WP_003746068.1, WP_003747744.1, WP_003748138.1, WP_003746010.1, WP_003746014.1, WP_003745861.1, WP_003746012.1, WP_003747291.1, WP_003745741.1, WP_003745605.1, WP_003746869.1, WP_003746871.1, WP_003746873.1, WP_003745746.1, WP_003748348.1, WP_036493913.1, WP_003748251.1, WP_003748363.1, WP_003747437.1, WP_003748072.1, WP_003749226.1, WP_003748082.1